Path2Models BMID000000140579: Pentose and glucuronate interconversions
Organism: Acidiphilium multivorum (strain DSM 11245 / JCM 8867 / AIU301)
10 reactions and 17 genes.
The model assigns no subsystems; reactions are grouped by the KEGG pathway of their KEGG reaction, so a group may be only a fragment of its pathway. Arrows are two-way because the pipeline did not curate directions.

1. D-Ribulose-5-phosphate 3-epimerase, EC 5.1.3.1
   D-xylulose 5-phosphate(2-) <=> D-ribulose 5-phosphate(2-)  (intracellular)
   Genes: ACMV_00220 or ACMV_10860 or MetaCyc_GI8V_22_MONOMER or MetaCyc_GI8V_1101_MONOMER

2. ATP:D-xylulose 5-phosphotransferase, EC 2.7.1.17
   H(+) + D-xylulose 5-phosphate(2-) + ADP <=> ATP + D-Xylulose  (intracellular)
   Genes: ACMV_05770 or ACMV_17040

3. UTP:alpha-D-glucose-1-phosphate uridylyltransferase, EC 2.7.7.9
   H(+) + diphosphate(3-) + UDP-D-glucose(2-) <=> H(+) + UTP (3-) + alpha-D-glucose 1-phosphate(2-)  (intracellular)
   Genes: ACMV_08650 or MetaCyc_GI8V_877_MONOMER

4. D-mannonate hydro-lyase, EC 4.2.1.8
   H2O + 2-dehydro-3-deoxy-D-gluconate <=> D-mannonate  (intracellular)
   Genes: ACMV_20990 or MetaCyc_GI8V_2135_MONOMER

5. D-Mannonate:NAD+ 5-oxidoreductase, EC 1.1.1.57
   H(+) + NADH(2-) + D-fructuronate <=> D-mannonate + NAD(+)  (intracellular)
   Genes: ACMV_21000

6. UDP-glucose:NAD+ 6-oxidoreductase, EC 1.1.1.22
   H2O + UDP-D-glucose(2-) + 2 NAD(+) <=> 3 H(+) + 2 NADH(2-) + UDP-alpha-D-glucuronate(3-)  (intracellular)
   Genes: ACMV_02350 or ACMV_13950 or MetaCyc_GI8V_239_MONOMER or MetaCyc_GI8V_1416_MONOMER

7. D-altronate hydro-lyase (2-dehydro-3-deoxy-D-gluconate-forming), EC 4.2.1.7
   H2O + 2-dehydro-3-deoxy-D-gluconate <=> D-altronate  (intracellular)
   Genes: ACMV_21030

8. ATP:L-xylulose 1-phosphotransferase, EC 2.7.1.5
   ATP + L-Xylulose <=> ADP + L-Xylulose 1-phosphate  (intracellular)
   Genes: ACMV_33330

9. 2,5-dioxopentanoate:NADP+ 5-oxidoreductase, EC 1.2.1.-, 1.2.1.26, 1.2.1.3
   H2O + NADP(+) + 2,5-dioxopentanoate <=> 2 H(+) + 2-oxoglutarate + NADPH  (intracellular)

10. L-ribulose-5-phosphate 4-epimerase, EC 5.1.3.4
   D-xylulose 5-phosphate(2-) <=> L-ribulose 5-phosphate(2-)  (intracellular)